Starch and sucrose metabolism in Streptococcus pyogenes NZ131
Subsystem of 471876.6 (emmamglass/Bacterial_Pathogens_GENRE_Database), a genome-scale metabolic model of Streptococcus pyogenes NZ131. It holds 15 reactions and 15 genes.
The model file names no subsystems; reactions are grouped by the subsystem or pathway that their identifiers have in BiGG, VMH, KEGG or MetaCyc, so a group may be only a fragment of its pathway.
Gene identifiers with a prefix, such as kpj:N559_3834, appear to be sequence matches in KEGG and can belong to other species.

reaction | equation | compartment | EC | gene rule | PMID
rxn28256_c: R06088 | Sucrose + H2O <=> FRUCTOSE + ALPHA-D-GLUCOSE | cytosol | 3.2.1.20, 3.2.1.26, 3.2.1.48 | kpj:N559_3834 or soz:Spy49_1416 | -
rxn15073_c: Alpha,Alpha-Trehalose-6-Phosphate Phosphoglucohydrolase | Trehalose 6-phosphate + H2O <=> ALPHA-D-GLUCOSE + 6-O-phosphonato-alpha-D-glucopyranose | cytosol | 3.2.1.122 | soz:Spy49_1736c | -
rxn15233_c: Isomaltose 6-alpha-D-glucanohydrolase | Brachiose + H2O <=> beta-D-Glucose + ALPHA-D-GLUCOSE | cytosol | 3.2.1.10 | tur:AT726_07565 | -
rxn33580_c: Cellobiose Glucohydrolase | H2O + CELB <=> 2 beta-D-Glucose | cytosol | 3.2.1.21 | noa:BKM31_32915 | -
rxn38344_c: Hexokinase | ATP + FRUCTOSE <=> ADP + H+ + 6-O-phosphonato-beta-D-fructofuranose | cytosol | 2.7.1.1, 2.7.1.4 | soz:Spy49_1413c | -
rxn15194_c: D-xylose xylohydrolase | H2O => beta-D-Xylose | cytosol | 3.2.1.37 | has:Halsa_1071 or hol:HORIV_58920 | -
rxn15604_c: R06212 | Sucrose + Protein N-pros-phosphohistidine <=> 6-Phosphosucrose + Protein histidine | cytosol | 2.7.1.69 | soz:Spy49_1415c | -
rxn30018_c: Beta-Fructofuranosidase | 6-Phosphosucrose + H2O <=> D-Fructose + D-glucose-6-phosphate | cytosol | 3.2.1.26 | kpj:N559_3834 or soz:Spy49_1416 | -
rxn11965_c: rxn11965 | TRHL + Protein N-pros-phosphohistidine <=> Trehalose 6-phosphate + Protein histidine | cytosol | 2.7.1.69 | soz:Spy49_1737c | -
rxn15449_c: Protein-N(pai)-phosphohistidine:sugar N(pai)-phosphotransferase | Maltose + Protein N-pros-phosphohistidine <=> maltose-6-phosphate + Protein histidine | cytosol | 2.7.1.69 | soz:Spy49_1636c | -
rxn01967_c: beta-D-Glucose 1-phosphate 1,6-phosphomutase | beta-D-Glucose 1-phosphate <=> beta-D-Glucose 6-phosphate | cytosol | 5.4.2.6 | spat:A0O21_02840 | -
rxn34307_c: Glycoside Hydrolase Family 77 Protein, Located In Cytosol | Maltose <=> D-Glucose + Amylose | cytosol | 2.4.1.25 | spy:SPy_1292 | -
rxn06403_c: D-Glucoside glucohydrolase | D-Glucoside + H2O <=> ROH + D-Glucose | cytosol | 3.2.1.21 | noa:BKM31_32915 | -
rxn31426_c: 1,4-alpha-D-Glucan:orthophosphate alpha-D-glucosyltransferase | Amylose + Glucose-1-phosphate <=> Starch + Phosphate | cytosol | 2.4.1.1 | soz:Spy49_1025c or spy:SPy_1292 or axl:AXY_17360 | -
rxn37973_c: 1,4-alpha-D-glucan glucohydrolase | H2O => beta-D-Glucose | cytosol | 3.2.1.21, 3.2.1.3 | noa:BKM31_32915 | -